Organism: Mus musculus
Category: Metabolite Pathway / Metabolic
Propagated by homology from SMP0035500

Summary
A triglyceride (TG, triacylglycerol, TAG, or triacylglyceride) is an ester derived from glycerol and three fatty acids. Triglycerides are the main constituents of body fat in humans and other animals, as well as vegetable fat. They are also present in the blood to enable the bidirectional transference of adipose fat and blood glucose from the liver, and are a major component of human skin oils (Wikipedia). De novo biosynthesis of triglycerides is also known as the phosphatidic acid pathway, and it is mainly associated with the liver and adipose tissue. All membrane-localized enzymes are coloured dark green in the image. First, dihydroxyacetone phosphate (or glycerone phosphate) from glycolysis is used by the cytosolic enzyme glycerol-3-phosphate dehydrogenase [NAD(+)] to synthesize sn-glycerol 3-phosphate. Second, the mitochondrial outer membrane enzyme glycerol-3-phosphate acyltransferase esterifies an acyl-group to the sn-1 position of sn-glycerol 3-phosphate to form 1-acyl-sn-glycerol 3-phosphate (lysophosphatidic acid or LPA). The next three steps are localized to the endoplasmic reticulum membrane. The enzyme 1-acyl-sn-glycerol-3-phosphate acyltransferase converts LPA into phosphatidic acid (1,2-diacyl-sn-glycerol 3-phosphate) by esterifying an acyl-group to the sn-2 position of the glycerol backbone. Next, magnesium-dependent phosphatidate phosphatase catalyzes the conversion of phosphatidic acid into diacylglycerol. Last, the enzyme diacylglycerol O-acyltransferase synthesizes triacylglycerol from diacylglycerol and a fatty acyl-CoA.

Reactions and transport
1. NADH + Dihydroxyacetone phosphate + Hydrogen Ion => NAD + Glycerol 3-phosphate; enzyme: Glycerol-3-phosphate dehydrogenase [NAD(+)], cytoplasmic (Gpd1)
2. Heneicosanoyl-CoA + Glycerol 3-phosphate => Coenzyme A + LPA(21:0/0:0); enzyme: Glycerol-3-phosphate acyltransferase 1, mitochondrial (Gpam)
3. Transport: LPA(21:0/0:0) [Mitochondrial Outer Membrane] => LPA(21:0/0:0) [Endoplasmic Reticulum Membrane]
4. LPA(21:0/0:0) + Docosanoyl-CoA => Coenzyme A + PA(21:0/22:0); enzyme: 1-acyl-sn-glycerol-3-phosphate acyltransferase beta (Agpat2)
5. Water + PA(21:0/22:0) => DG(21:0/22:0/0:0) + Phosphate; enzyme: Phosphatidate phosphatase LPIN1 (Lpin1)
6. Isotetracosanoyl-CoA + DG(21:0/22:0/0:0) => Coenzyme A + TG(21:0/22:0/i-24:0); enzyme: Diacylglycerol O-acyltransferase 1 (Dgat1)

Linked pathways
Glycolysis via Dihydroxyacetone phosphate

Proteins
Diacylglycerol O-acyltransferase 1 (Dgat1, Q9Z2A7); Glycerol-3-phosphate acyltransferase 1, mitochondrial (Gpam, Q61586); Phosphatidate phosphatase LPIN1 (Lpin1, Q91ZP3); 1-acyl-sn-glycerol-3-phosphate acyltransferase beta (Agpat2, Q8K3K7); Glycerol-3-phosphate dehydrogenase [NAD(+)], cytoplasmic (Gpd1, P13707)

Metabolites
Coenzyme A; DG(21:0/22:0/0:0); Dihydroxyacetone phosphate; Docosanoyl-CoA; Glycerol 3-phosphate; Heneicosanoyl-CoA; Hydrogen Ion; Isotetracosanoyl-CoA; LPA(21:0/0:0); NAD; NADH; PA(21:0/22:0); Phosphate; TG(21:0/22:0/i-24:0); Water

References
PMID 8944226, PMID 3027100, PMID 3755721, PMID 3015943, PMID 11792863, PMID 11138012, PMID 16141072

Pathway: De Novo Triacylglycerol Biosynthesis TG(21:0/22:0/i-24:0) (SMP0102277, PW103317)